Glycosphingolipid biosynthesis-globo series in Homo sapiens
Subsystem of blankName (saracardoso/Metabolic_Models), a genome-scale metabolic model of Homo sapiens. It holds 10 reactions and 13 genes.

reaction | equation | compartment | EC | gene rule | PMID
MAR00806 | globotriaosylceramide + UDP-N-acetyl-D-galactosamine => globoside + H+ + UDP | lysosome | 2.4.1.79 | B3GALNT1 | - Closed in the default model.
MAR00801 | LacCer pool + UDP-galactose => globotriaosylceramide + H+ + UDP | cytosol | 2.4.1.228 | A4GALT | - Closed in the default model.
MAR00803 | globotriaosylceramide + H2O => galactose + LacCer pool | cytosol | 3.2.1.22 | GLA | - Closed in the default model.
MAR00805 | globotriaosylceramide + UDP-N-acetyl-D-galactosamine => globoside + H+ + UDP | cytosol | 2.4.1.79 | B3GALNT1 | - Closed in the default model.
MAR00807 | globoside + H2O => globotriaosylceramide + N-acetylgalactosamine | cytosol | 3.2.1.52 | HEXB or HEXD or HEXA | -
MAR00809 | globoside + UDP-galactose => galactosylgloboside + H+ + UDP | cytosol | 2.4.1.- | B3GALT5 | - Closed in the default model.
MAR00812 | CMP-N-acetylneuraminate + galactosylgloboside => CMP + monosialylgalactosylgloboside | cytosol | 2.4.99.4 | ST3GAL1 or ST3GAL4 or ST3GAL2 | - Closed in the default model.
MAR00814 | monosialylgalactosylgloboside + UDP-N-acetyl-D-galactosamine => H+ + UDP + V3(NeuAc)2-Gb5Cer | cytosol | 2.4.99.8 | ST8SIA1 | - Closed in the default model.
MAR00810 | globoside + UDP-N-acetyl-D-galactosamine => H+ + IV3GalNAca-Gb4Cer + UDP | cytosol | 2.4.1.88 | GBGT1 | - Closed in the default model.
MAR00811 | H2O + IV3GalNAca-Gb4Cer => globoside + N-acetylgalactosamine | cytosol | 3.2.1.49 | NAGA | - Closed in the default model.

Genes: A4GALT, GLA, B3GALNT1, HEXB, HEXD, HEXA, B3GALT5, GBGT1, NAGA, ST3GAL1, ST3GAL4, ST3GAL2, ST8SIA1